Glycerophospholipid metabolism in Desulfovibrio hydrothermalis AM13 = DSM 14728
Subsystem of Path2Models BMID000000142678, a genome-scale metabolic model of Desulfovibrio hydrothermalis AM13 = DSM 14728. It holds 15 reactions and 14 genes.
The model assigns no subsystems; reactions are grouped by the KEGG pathway of their KEGG reaction, so a group may be only a fragment of its pathway. Arrows are two-way because the pipeline did not curate directions.

- H(+) + CMP + 3-sn-phosphatidyl-L-serine <=> a CDP-diacylglycerol + L-serine in the intracellular. CDP-diacylglycerol:L-serine 3-phosphatidyltransferase (EC 2.7.8.8), encoded by DESAM_21921.
- H(+) + diphosphate(3-) + a CDP-diacylglycerol <=> H(+) + a 1,2-diacylglycerol-3-phosphate + CTP(3-) in the intracellular. CTP:phosphatidate cytidyltransferase (EC 2.7.7.41), encoded by DESAM_22920.
- a 1,2-diacylglycerol-3-phosphate + CoA <=> 1-acyl-sn-glycerol 3-phosphate + acyl-CoA in the intracellular. acyl-CoA:1-acyl-sn-glycerol-3-phosphate 2-O-acyltransferase (EC 2.3.1.51), encoded by DESAM_21151 or DESAM_22905.
- CoA + 1-acyl-sn-glycerol 3-phosphate <=> acyl-CoA + sn-glycerol 3-phosphate(2-) in the intracellular. acyl-CoA:sn-glycerol-3-phosphate 1-O-acyltransferase (EC 2.3.1.15), encoded by DESAM_20240 or DESAM_22819.
- H2O + sn-glycero-3-phosphoethanolamine zwitterion <=> H(+) + ethanolamine + sn-glycerol 3-phosphate(2-) in the intracellular. sn-Glycero-3-phosphoethanolamine glycerophosphohydrolase (EC 3.1.4.2, 3.1.4.46), encoded by DESAM_20808.
- ethanolamine + 3-sn-phosphatidyl-L-serine <=> sn-glycero-3-phosphoethanolamine zwitterion + L-serine in the intracellular. L-1-phosphatidylethanolamine:L-serine phosphatidyltransferase (EC 2.7.8.29), encoded by DESAM_21920 or DESAM_22490.
- H(+) + 3-sn-phosphatidyl-L-serine <=> CO(2) + sn-glycero-3-phosphoethanolamine zwitterion in the intracellular. Phsophatidyl-L-serine carboxy-lyase (EC 4.1.1.65), encoded by DESAM_21920 or DESAM_22490.
- H(+) + NADH(2-) + glycerone phosphate <=> sn-glycerol 3-phosphate(2-) + NAD(+) in the intracellular. sn-Glycerol-3-phosphate:NAD+ 2-oxidoreductase (EC 1.1.1.261, 1.1.1.8, 1.1.1.94), encoded by DESAM_20151.
- H(+) + NADPH + glycerone phosphate <=> NADP(+) + sn-glycerol 3-phosphate(2-) in the intracellular. sn-Glycerol-3-phosphate:NADP+ 2-oxidoreductase (EC 1.1.1.261, 1.1.1.94), encoded by DESAM_20151.
- H(+) + sn-glycerol 3-phosphate(2-) + FAD <=> H(+) + FADH2 + glycerone phosphate in the intracellular. sn-Glycerol-3-phosphate:(acceptor) 2-oxidoreductase (EC 1.1.5.3, 1.1.99.5), encoded by DESAM_20083.
- H2O + 3-(3-sn-phosphatidyl)-sn-glycerol 1-phosphate <=> sn-glycerol 3-phosphate(2-) + phosphate in the intracellular. Phosphatidylglycerophosphate phosphohydrolase (EC 3.1.3.27), encoded by DESAM_22607.
- H2O + L-alpha-glycerophosphocholine <=> H(+) + sn-glycerol 3-phosphate(2-) + choline in the intracellular. sn-Glycero-3-phosphocholine glycerophosphohydrolase (EC 3.1.4.2, 3.1.4.46), encoded by DESAM_20808.
- H(+) + CMP + 3-(3-sn-phosphatidyl)-sn-glycerol 1-phosphate <=> a CDP-diacylglycerol + sn-glycerol 3-phosphate(2-) in the intracellular. CDP-diacylglycerol:sn-glycerol-3-phosphate 3-phosphatidyltransferase (EC 2.7.8.5), encoded by DESAM_22120.
- H(+) + CMP + a cardiolipin <=> a CDP-diacylglycerol + sn-glycerol 3-phosphate(2-) in the intracellular. CDP-diacylglycerol:phosphatidylglycerol 3-phosphatidyltransferase (EC 2.7.8.-, 2.7.8.5), encoded by DESAM_20704.
- alditol + a cardiolipin <=> 2 sn-glycerol 3-phosphate(2-) in the intracellular. R07390 (EC 2.7.8.-), encoded by DESAM_20704.